Cardiolipin Biosynthesis CL(10:0/i-14:0/i-18:0/i-22:0) (SMP0604373)

Organism: Rattus norvegicus
Category: Metabolite Pathway / Metabolic
Propagated by homology from SMP0181341

Description
Cardiolipin (CL) is an important component of the inner mitochondrial membrane where it constitutes about 20% of the total lipid composition. It is essential for the optimal function of numerous enzymes that are involved in mitochondrial energy metabolism (Wikipedia). Cardiolipin biosynthesis occurs mainly in the mitochondria, but there also exists an alternative synthesis route for CDP-diacylglycerol that takes place in the endoplasmic reticulum. This second route may supplement this pathway. All membrane-localized enzymes are coloured dark green in the image. First, dihydroxyacetone phosphate (or glycerone phosphate) from glycolysis is used by the cytosolic enzyme glycerol-3-phosphate dehydrogenase [NAD(+)] to synthesize sn-glycerol 3-phosphate. Second, the mitochondrial outer membrane enzyme glycerol-3-phosphate acyltransferase esterifies an acyl-group to the sn-1 position of sn-glycerol 3-phosphate to form 1-acyl-sn-glycerol 3-phosphate (lysophosphatidic acid or LPA). Third, the enzyme 1-acyl-sn-glycerol-3-phosphate acyltransferase converts LPA into phosphatidic acid (PA or 1,2-diacyl-sn-glycerol 3-phosphate) by esterifying an acyl-group to the sn-2 position of the glycerol backbone. PA is then transferred to the inner mitochondrial membrane to continue cardiolipin synthesis. Fourth, magnesium-dependent phosphatidate cytidylyltransferase catalyzes the conversion of PA into CDP-diacylglycerol. Fifth, CDP-diacylglycerol--glycerol-3-phosphate 3-phosphatidyltransferase synthesizes phosphatidylglycerophosphate (PGP). Sixth, phosphatidylglycerophosphatase and protein-tyrosine phosphatase dephosphorylates PGP to form phosphatidylglycerol (PG). Last, cardiolipin synthase catalyzes the synthesis of cardiolipin by transferring a phosphatidyl group from a second CDP-diacylglycerol to PG. It requires a divalent metal cation cofactor.

References
PMID 15057822, PMID 22673903, PMID 15489334, PMID 15632090